Pentose and glucuronate interconversions in Streptococcus pneumoniae 2070531
Subsystem of AGORA2 Streptococcus pneumoniae 2070531, a genome-scale metabolic model of Streptococcus pneumoniae 2070531, version 2.01. It holds 6 reactions and 5 genes.

1. L-arabinitol:NADP oxidoreductase (ABTOXy), EC 1.1.1.21
   L-arabinitol + NADP+ <-> L-arabinose + H+ + NADPH  (cytosol)
   Genes: AMCSP14_RS14265 or AMCSP14_RS09815
   MetaNetX MNXR757

2. L-arabinose isomerase (ARAI), EC 5.3.1.4
   L-arabinose <-> L-Ribulose  (cytosol)
   MetaNetX MNXR5440

3. 2-dehydro-3-deoxygluconokinase (DDGLK), EC 2.7.1.178, 2.7.1.45
   2-Dehydro-3-deoxy-D-gluconate + ATP -> 2-Dehydro-3-deoxy-D-gluconate 6-phosphate + ADP + H+  (cytosol)
   Genes: AMCSP14_RS04860

4. L-ribulose-5-phosphate 3-epimerase (RB5PE), EC 5.1.3.22, 5.-.-.-
   L-Ribulose 5-phosphate <-> L-Xylulose 5-phosphate  (cytosol)
   Genes: 914142.3.1724_38.peg
   MetaNetX MNXR5347

5. L-ribulose-phosphate 4-epimerase (RBP4E), EC 5.1.3.4
   L-Ribulose 5-phosphate <-> D-xylulose 5-phosphate(2-)  (cytosol)
   Genes: AMCSP14_RS12010
   MetaNetX MNXR4588

6. xylose isomerase (XYLI1), EC 5.3.1.5
   aldehydo-D-xylose <-> D-xylulose  (cytosol)
   MetaNetX MNXR93714